EMBL GEMs Microbacterium oleivorans NBRC 103075: Methionine Metabolism
Organism: Microbacterium oleivorans NBRC 103075
17 reactions and 14 genes.
The model file names no subsystems; reactions are grouped by the subsystem or pathway that their identifiers have in BiGG, VMH, KEGG or MetaCyc, so a group may be only a fragment of its pathway.

- Acetyl-CoA + L-Homoserine ⇌ CoA + O Acetyl L homoserine in the cytosol. Homoserine O trans acetylase (EC 2.3.1.31), encoded by WP_036308977.1 or WP_060915735.1.
- Hydrogen sulfide + O Acetyl L homoserine → Acetate + H+ + L-Homocysteine in the cytosol. O acetylhomoserine  thiol  lyase (EC 2.5.1.49), encoded by WP_036308977.1.
- S-Adenosyl-L-homocysteine + H2O ⇌ Adenosine + L-Homocysteine in the cytosol. Adenosylhomocysteinase (EC 3.3.1.1), encoded by WP_060915714.1.
- L-Homocysteine + L-Serine → L-Cystathionine + H2O in the cytosol. Cystathionine beta synthase (EC 4.2.1.22), encoded by WP_036310368.1.
- L-Cystathionine + H2O → L-Homocysteine + Ammonium + Pyruvate in the cytosol. Cystathionine b-lyase (EC 4.4.1.8), encoded by BWL13_RS10535 [WP_036312625_1] or WP_082724437.1.
- S-Adenosyl-L-methionine + L-Homocysteine → S-Adenosyl-L-homocysteine + H+ + L-Methionine in the cytosol. Homocysteine S-methyltransferase (EC 2.1.1.10), encoded by WP_060915842.1 or WP_060915851.1.
- S-Adenosyl-L-homocysteine + H2O → Adenine + S-Ribosyl-L-homocysteine in the cytosol. S-adenosylhomocysteine nucleosidase (EC 3.2.2.9), encoded by WP_036310234.1.
- S-Adenosyl-L-methionine + Cytosine ⇌ S-Adenosyl-L-homocysteine + H+ + 5-Methylcytosine in the cytosol. Cytosine 5 methyltransferase (EC 2.1.1.37), no gene assigned.
- ATP + H2O + L-Methionine → S-Adenosyl-L-methionine + Phosphate + Diphosphate in the cytosol. Methionine adenosyltransferase (EC 2.5.1.6), encoded by metK [WP_036308981_1].
- Hydrogen peroxide + L-Methionine → H2O + L-Methionine Sulfoxide in the cytosol. Methionine oxidation (spontaneous), spontaneous (no gene).
- L-Methionine Sulfoxide + Reduced thioredoxin → H2O + L-Methionine + Oxidized thioredoxin in the cytosol. L-methionine-S-oxide reductase (EC 1.8.4.14), encoded by msrA [WP_036309112_1] or (trxA [WP_018187790_1] and msrA [WP_036309112_1]) or (msrA [WP_036309112_1] and WP_036309156.1).
- Hydrogen peroxide + L-Methionine → H2O + L-methionine-R-sulfoxide in the cytosol. Methionine oxidation 2 (spontaneous), spontaneous (no gene).
- L-methionine-R-sulfoxide + Reduced thioredoxin → H2O + L-Methionine + Oxidized thioredoxin in the cytosol. L-methionine-R-sulfoxide reductase (EC 1.8.4.14), encoded by msrA [WP_036309112_1] or msrB [WP_036311848_1] or (trxA [WP_018187790_1] and msrB [WP_036311848_1]) or (WP_036309156.1 and msrB [WP_036311848_1]).
- 5-Methyltetrahydrofolate + L-Homocysteine → L-Methionine + 5,6,7,8-Tetrahydrofolate in the cytosol. METS (EC 2.1.1.13), no gene assigned.
- L-Homoserine + Succinyl-CoA → CoA + O-Succinyl-L-homoserine in the cytosol. Homoserine O-succinyltransferase (EC 2.3.1.46), no gene assigned.
- L-Cysteine + O-Succinyl-L-homoserine → L-Cystathionine + H+ + Succinate in the cytosol. O-succinylhomoserine lyase (L-cysteine) (EC 2.5.1.48), encoded by WP_036308977.1.
- Hydrogen sulfide + O-Succinyl-L-homoserine → H+ + L-Homocysteine + Succinate in the cytosol. O-succinylhomoserine lyase (H2S) (EC 2.5.1.48), encoded by WP_036308977.1.